One subsystem of AGORA2 Enterococcus faecalis TX1337RF, a genome-scale metabolic model of Enterococcus faecalis TX1337RF, version 2.01: 3 reactions and 3 genes.

1. lacaldehyde reductase (S-propane-1,2-diol forming), EC 1.1.1.77
   H+ + (S)-lactaldehyde + NADH <-> (S)-propane-1,2-diol + NAD+  (cytosol)
   Genes: HMPREF1345_RS05300
   Rhea 15936; KEGG R02258; MetaNetX MNXR95714

2. tartronate semialdehyde reductase irreversible
   2-Hydroxy-3-oxopropanoate + H+ + NADH -> D-glycerate + NAD+  (cytosol)
   Genes: HMPREF1345_RS06160 or HMPREF1345_RS07530

3. tartronate semialdehyde reductase, NADP, EC 1.1.1.60
   2-Hydroxy-3-oxopropanoate + H+ + NADPH <-> D-glycerate + NADP+  (cytosol)
   Genes: HMPREF1345_RS07530 or HMPREF1345_RS06160
   MetaNetX MNXR6034

Genes: HMPREF1345_RS05300, HMPREF1345_RS06160, HMPREF1345_RS07530

Subsystem: Glyoxylate and dicarboxylate metabolism